A KEGG organism pathway
Organism: Achromobacter sp. ES-001 (Prokaryotes > Bacteria > Betaproteobacteria > Achromobacter)
Projected from a reference pathway through KEGG orthologs, so not all of it need apply to this organism.

Reactions:
- Anthraniloyl-CoA => 2-Methylquinolin-4-ol. Anthraniloyl-CoA + 2 Malonyl-CoA <=> 2-Methylquinolin-4-ol + 3 CO2 + 3 CoA (R12049, EC 2.3.1.-). Catalysed by acyl carrier protein: acpP (KYT87_06535), KYT87_10200, KYT87_10205.
- Phosphoenolpyruvate <=> 3-Phosphonopyruvate (R00661, EC 5.4.2.9). Catalysed by phosphoenolpyruvate phosphomutase: KYT87_20700.

This pathway is Biosynthesis of various antibiotics - Achromobacter sp. ES-001.
KEGG pathway acha00998
Class: Metabolism > Biosynthesis of other secondary metabolites
